Pathway: Carbon fixation in photosynthetic organisms - Novosphingobium sp. ES2-1
KEGG pathway novo00710
Organism: Novosphingobium sp. ES2-1 (Prokaryotes > Bacteria > Alphaproteobacteria > Novosphingobium)
Genes are placed on KEGG's reference pathway by orthology. The organism may not use every step.
Only part of this genome's gene assignments is listed here.
Class: Metabolism > Energy metabolism

CAM (Crassulacean acid metabolism), dark (module M00168, complete in this genome)
1. Phosphoenolpyruvate + CO2 => Oxaloacetate. Orthophosphate + Oxaloacetate <=> H2O + Phosphoenolpyruvate + CO2 (R00345, EC 4.1.1.31). Catalysed by phosphoenolpyruvate carboxylase: IM701_05245.
2. Oxaloacetate => (S)-Malate. (S)-Malate + NAD+ <=> Oxaloacetate + NADH + H+ (R00342, EC 1.1.1.37). Catalysed by malate dehydrogenase: mdh (IM701_10765).

CAM (Crassulacean acid metabolism), light (module M00169, complete in this genome)
1. (S)-Malate <=> Pyruvate + CO2. (S)-Malate + NADP+ <=> Pyruvate + CO2 + NADPH + H+ (R00216, EC 1.1.1.40). Catalysed by malate dehydrogenase (oxaloacetate-decarboxylating)(NADP+): IM701_00500.
2. Pyruvate => Phosphoenolpyruvate. ATP + Pyruvate + Orthophosphate <=> AMP + Phosphoenolpyruvate + Diphosphate (R00206, EC 2.7.9.1). Catalysed by pyruvate, orthophosphate dikinase: IM701_06515, IM701_21190.

Reductive pentose phosphate cycle (Calvin cycle) (module M00165, partly present)
1. CO2 + D-Ribulose 1,5-bisphosphate => 3-Phospho-D-glycerate. Reaction R00024.
2. 3-Phospho-D-glycerate => 3-Phospho-D-glyceroyl phosphate. ATP + 3-Phospho-D-glycerate <=> ADP + 3-Phospho-D-glyceroyl phosphate (R01512, EC 2.7.2.3). Catalysed by phosphoglycerate kinase: IM701_07300.
3. 3-Phospho-D-glyceroyl phosphate => D-Glyceraldehyde 3-phosphate. D-Glyceraldehyde 3-phosphate + Orthophosphate + NAD+ <=> 3-Phospho-D-glyceroyl phosphate + NADH + H+ (R01061, EC 1.2.1.12). Catalysed by glyceraldehyde 3-phosphate dehydrogenase (phosphorylating): gap (IM701_07310).
4. D-Glyceraldehyde 3-phosphate <=> Glycerone phosphate (R01015, EC 5.3.1.1). Catalysed by triosephosphate isomerase (TIM): IM701_08100.
5. D-Glyceraldehyde 3-phosphate + Glycerone phosphate => D-Fructose 1,6-bisphosphate. D-Fructose 1,6-bisphosphate <=> Glycerone phosphate + D-Glyceraldehyde 3-phosphate (R01068, EC 4.1.2.13). Catalysed by fructose-bisphosphate aldolase, class I: IM701_07295.
6. D-Fructose 1,6-bisphosphate => D-Fructose 6-phosphate. D-Fructose 1,6-bisphosphate + H2O <=> D-Fructose 6-phosphate + Orthophosphate (R00762, EC 3.1.3.11). Catalysed by fructose-1,6-bisphosphatase II / sedoheptulose-1,7-bisphosphatase: glpX (IM701_14705).
7. D-Fructose 6-phosphate + D-Glyceraldehyde 3-phosphate <=> D-Erythrose 4-phosphate + D-Xylulose 5-phosphate (R01067, EC 2.2.1.1). Catalysed by transketolase: tkt (IM701_07315).
8. D-Erythrose 4-phosphate + Glycerone phosphate => Sedoheptulose 1,7-bisphosphate. Sedoheptulose 1,7-bisphosphate <=> Glycerone phosphate + D-Erythrose 4-phosphate (R01829, EC 4.1.2.13). Catalysed by fructose-bisphosphate aldolase, class I: IM701_07295.
9. From the product of step 7: D-Erythrose 4-phosphate + D-Fructose 6-phosphate => Sedoheptulose 7-phosphate + D-Glyceraldehyde 3-phosphate. Sedoheptulose 7-phosphate + D-Glyceraldehyde 3-phosphate <=> D-Erythrose 4-phosphate + D-Fructose 6-phosphate (R08575, EC 2.2.1.2). Catalysed by transaldolase: fsa (IM701_05490).
10. From the product of step 8: Sedoheptulose 1,7-bisphosphate => Sedoheptulose 7-phosphate. Sedoheptulose 1,7-bisphosphate + H2O <=> Sedoheptulose 7-phosphate + Orthophosphate (R01845, EC 3.1.3.11, 3.1.3.37). Catalysed by fructose-1,6-bisphosphatase II / sedoheptulose-1,7-bisphosphatase: glpX.
11. Sedoheptulose 7-phosphate + D-Glyceraldehyde 3-phosphate <=> D-Ribose 5-phosphate + D-Xylulose 5-phosphate (R01641, EC 2.2.1.1). Catalysed by transketolase: tkt.
12. D-Ribose 5-phosphate <=> D-Ribulose 5-phosphate (R01056, EC 5.3.1.6). Catalysed by ribose 5-phosphate isomerase B: rpiB (IM701_06260).
13. From the product of step 11: D-Xylulose 5-phosphate => D-Ribulose 5-phosphate. D-Ribulose 5-phosphate <=> D-Xylulose 5-phosphate (R01529, EC 5.1.3.1). Catalysed by ribulose-phosphate 3-epimerase: IM701_15130.
14. D-Ribulose 5-phosphate => D-Ribulose 1,5-bisphosphate. Reaction R01523.

Further reactions
Oxaloacetate => Phosphoenolpyruvate. ATP + Oxaloacetate <=> ADP + Phosphoenolpyruvate + CO2 (R00341, EC 4.1.1.49). Catalysed by phosphoenolpyruvate carboxykinase (ATP): IM701_13280.

Modules complete in this genome
CAM (Crassulacean acid metabolism), dark (M00168)
CAM (Crassulacean acid metabolism), light (M00169)
